KBase model GCF_000225325.1: Arginine and proline metabolism
Organism: Fructilactobacillus sanfranciscensis TMW 1.1304
9 reactions and 6 genes.
The model file names no subsystems; reactions are grouped by the subsystem or pathway that their identifiers have in BiGG, VMH, KEGG or MetaCyc, so a group may be only a fragment of its pathway.

reaction | equation | compartment | EC | gene rule | PMID
rxn02374_c0: L-glutamate 5-semialdehyde dehydratase (spontaneous) | L-Glutamate5-semialdehyde => H2O + H+ + 1-Pyrroline-5-carboxylate | cytosol | - | - | -
rxn00931_c0: L-Proline:NADP+ 5-oxidoreductase | NADP + L-Proline <=> NADPH + 2 H+ + 1-Pyrroline-5-carboxylate | cytosol | 1.5.1.2 | LSA_RS00355 | -
rxn00929_c0: L-Proline:NAD+ 5-oxidoreductase | NAD + L-Proline <=> NADH + 2 H+ + 1-Pyrroline-5-carboxylate | cytosol | 1.5.1.2 | LSA_RS00355 | -
rxn00469_c0: N2-Acetyl-L-ornithine amidohydrolase | H2O + N-Acetylornithine <=> Acetate + Ornithine | cytosol | 3.5.1.14, 3.5.1.16 | LSA_RS07245 and LSA_RS04120 and LSA_RS07250 and LSA_RS05410 | -
rxn00470_c0: L-ornithine carboxy-lyase (putrescine-forming) | Ornithine + H+ => CO2 + Putrescine | cytosol | 4.1.1.17 | - | -
rxn01851_c0: 4-aminobutanal:NAD+ 1-oxidoreductase | NADH + 2 H+ + GABA => H2O + NAD + 4-Aminobutanal | cytosol | 1.2.1.-, 1.2.1.19, 1.2.1.3 | - | -
rxn01401_c0: Spermidine:(acceptor) oxidoreductase | H2O2 + 4-Aminobutanal + 1,3-Propanediamine => H2O + O2 + Spermidine | cytosol | 1.5.3.14, 1.5.99.6 | - | -
rxn09265_c0: Spermidine acetyltransferase (N8) | Acetyl-CoA + Spermidine => CoA + H+ + N8-Acetylspermidine | cytosol | 2.3.1.57 | LSA_RS01160 | -
rxn00467_c0: L-Ornithine:2-oxo-acid aminotransferase | L-Glutamate + L-Glutamate5-semialdehyde => 2-Oxoglutarate + Ornithine | cytosol | 2.6.1.13 | - | -